One subsystem of AGORA2 Staphylococcus aureus M1064, a genome-scale metabolic model of Staphylococcus aureus M1064, version 2.01: 6 reactions and 7 genes.

- Acetyl-CoA + L-glutamate -> N-acetyl-L-glutamate(2-) + CoA + H+ in the cytosol. N-acetylglutamate synthase (EC 2.3.1.1), encoded by 1158465.3.721_19_1.peg or 1158465.3.721_19_1.peg.
- N(2)-acetyl-L-ornithine + H2O <-> Acetate + Ornithine in the cytosol. Acetylornithine deacetylase, reversible (EC 3.5.1.14, 3.5.1.16), encoded by 1158465.3.1427.peg or 1158465.3.723_8.peg.
- Carbamoyl phosphate + Ornithine <-> L-citrulline + H+ + phosphate in the cytosol. ornithine carbamoyltransferase (EC 2.1.3.3), encoded by 1158465.3.1700_21.peg or 1158465.3.478_21.peg.
- 2-acetamido-5-oxopentanoate + NADP+ + phosphate <-> N-acetyl-L-gamma-glutamyl phosphate(3-) + H+ + NADPH in the cytosol. N-acetyl-g-glutamyl-phosphate reductase (EC 1.2.1.38), encoded by 1158465.3.720.peg.
- L-arginine + H2O -> Ornithine + Urea in the cytosol. Arginase (EC 3.5.3.1), encoded by U5K_RS18390.
- S-Adenosylmethioninamine + Putrescine -> 5-Methylthioadenosine + H+ + Spermidine in the cytosol. Spermidine Synthase (EC 2.5.1.16), no gene assigned.

Genes: 1158465.3.721_19_1.peg, 1158465.3.1427.peg, 1158465.3.723_8.peg, 1158465.3.720.peg, U5K_RS18390, 1158465.3.1700_21.peg, 1158465.3.478_21.peg

Subsystem: Urea cycle